# Fatty acid metabolism - Micropterus salmoides (largemouth bass) (part 1 of 2)
KEGG pathway msam01212
Organism: Micropterus salmoides (largemouth bass) (Eukaryotes > Animals > Fishes > other Teleostei)
Genes are placed on KEGG's reference pathway by orthology. The organism may not use every step.
Class: Pathway map

Fatty acid biosynthesis, elongation (module M00083, complete in this genome):
1) Acetyl-[acyl-carrier protein] + Malonyl-[acyl-carrier protein] => Acetoacetyl-[acp]. Acetyl-[acyl-carrier protein] + Malonyl-[acyl-carrier protein] <=> Acetoacetyl-[acp] + CO2 + Acyl-carrier protein (R04355, EC 2.3.1.179, 2.3.1.85). Catalysed by fatty acid synthase, animal type: fasn (119915567); 3-oxoacyl-[acyl-carrier-protein] synthase II: oxsm (119906729).
2) Acetoacetyl-[acp] => (3R)-3-Hydroxybutanoyl-[acyl-carrier protein]. (3R)-3-Hydroxybutanoyl-[acyl-carrier protein] + NADP+ <=> Acetoacetyl-[acp] + NADPH + H+ (R04533, EC 2.3.1.85, 1.1.1.-). Catalysed by fatty acid synthase, animal type: fasn; carbonyl reductase 4 / 3-oxoacyl-[acyl-carrier protein] reductase beta subunit: cbr4 (119901086).
3) (3R)-3-Hydroxybutanoyl-[acyl-carrier protein] => But-2-enoyl-[acyl-carrier protein]. (3R)-3-Hydroxybutanoyl-[acyl-carrier protein] <=> But-2-enoyl-[acyl-carrier protein] + H2O (R04428, EC 2.3.1.85, 4.2.1.-). Catalysed by fatty acid synthase, animal type: fasn; 3-hydroxyacyl-thioester dehydratase, animal type: rpp14 (119885564).
4) But-2-enoyl-[acyl-carrier protein] => Butyryl-[acp]. Butyryl-[acp] + NADP+ <=> But-2-enoyl-[acyl-carrier protein] + NADPH + H+ (R04430, EC 2.3.1.85, 1.3.1.-). Catalysed by fatty acid synthase, animal type: fasn; mitochondrial enoyl-[acyl-carrier protein] reductase / trans-2-enoyl-CoA reductase: mecr (119897302).
5) Butyryl-[acp] + Malonyl-[acyl-carrier protein] => 3-Oxohexanoyl-[acp]. Butyryl-[acp] + Malonyl-[acyl-carrier protein] <=> 3-Oxohexanoyl-[acp] + CO2 + Acyl-carrier protein (R04952, EC 2.3.1.179, 2.3.1.85). Catalysed by fatty acid synthase, animal type: fasn; 3-oxoacyl-[acyl-carrier-protein] synthase II: oxsm.
6) 3-Oxohexanoyl-[acp] => (3R)-3-Hydroxyhexanoyl-[acyl-carrier protein]. (3R)-3-Hydroxyhexanoyl-[acyl-carrier protein] + NADP+ <=> 3-Oxohexanoyl-[acp] + NADPH + H+ (R04953, EC 2.3.1.85, 1.1.1.-). Catalysed by fatty acid synthase, animal type: fasn; carbonyl reductase 4 / 3-oxoacyl-[acyl-carrier protein] reductase beta subunit: cbr4.
7) (3R)-3-Hydroxyhexanoyl-[acyl-carrier protein] => trans-Hex-2-enoyl-[acp]. (3R)-3-Hydroxyhexanoyl-[acyl-carrier protein] <=> trans-Hex-2-enoyl-[acp] + H2O (R04954, EC 2.3.1.85, 4.2.1.-). Catalysed by fatty acid synthase, animal type: fasn; 3-hydroxyacyl-thioester dehydratase, animal type: rpp14.
8) trans-Hex-2-enoyl-[acp] => Hexanoyl-[acp]. Hexanoyl-[acp] + NADP+ <=> trans-Hex-2-enoyl-[acp] + NADPH + H+ (R04956, EC 2.3.1.85, 1.3.1.-). Catalysed by fatty acid synthase, animal type: fasn; mitochondrial enoyl-[acyl-carrier protein] reductase / trans-2-enoyl-CoA reductase: mecr.
9) Hexanoyl-[acp] + Malonyl-[acyl-carrier protein] => 3-Oxooctanoyl-[acp]. Hexanoyl-[acp] + Malonyl-[acyl-carrier protein] <=> 3-Oxooctanoyl-[acp] + CO2 + Acyl-carrier protein (R04957, EC 2.3.1.179, 2.3.1.85). Catalysed by fatty acid synthase, animal type: fasn; 3-oxoacyl-[acyl-carrier-protein] synthase II: oxsm.
10) 3-Oxooctanoyl-[acp] => (3R)-3-Hydroxyoctanoyl-[acyl-carrier protein]. (3R)-3-Hydroxyoctanoyl-[acyl-carrier protein] + NADP+ <=> 3-Oxooctanoyl-[acp] + NADPH + H+ (R04536, EC 2.3.1.85, 1.1.1.-). Catalysed by fatty acid synthase, animal type: fasn; carbonyl reductase 4 / 3-oxoacyl-[acyl-carrier protein] reductase beta subunit: cbr4.
11) (3R)-3-Hydroxyoctanoyl-[acyl-carrier protein] => trans-Oct-2-enoyl-[acp]. (3R)-3-Hydroxyoctanoyl-[acyl-carrier protein] <=> trans-Oct-2-enoyl-[acp] + H2O (R04537, EC 2.3.1.85, 4.2.1.-). Catalysed by fatty acid synthase, animal type: fasn; 3-hydroxyacyl-thioester dehydratase, animal type: rpp14.
12) trans-Oct-2-enoyl-[acp] => Octanoyl-[acp]. Octanoyl-[acp] + NADP+ <=> trans-Oct-2-enoyl-[acp] + NADPH + H+ (R04959, EC 2.3.1.85, 1.3.1.-). Catalysed by fatty acid synthase, animal type: fasn; mitochondrial enoyl-[acyl-carrier protein] reductase / trans-2-enoyl-CoA reductase: mecr.
13) Octanoyl-[acp] + Malonyl-[acyl-carrier protein] => 3-Oxodecanoyl-[acp]. Octanoyl-[acp] + Malonyl-[acyl-carrier protein] <=> 3-Oxodecanoyl-[acp] + CO2 + Acyl-carrier protein (R04960, EC 2.3.1.179, 2.3.1.85). Catalysed by fatty acid synthase, animal type: fasn; 3-oxoacyl-[acyl-carrier-protein] synthase II: oxsm.
14) 3-Oxodecanoyl-[acp] => (3R)-3-Hydroxydecanoyl-[acyl-carrier protein]. (3R)-3-Hydroxydecanoyl-[acyl-carrier protein] + NADP+ <=> 3-Oxodecanoyl-[acp] + NADPH (R04534, EC 2.3.1.85, 1.1.1.-). Catalysed by fatty acid synthase, animal type: fasn; carbonyl reductase 4 / 3-oxoacyl-[acyl-carrier protein] reductase beta subunit: cbr4.
15) (3R)-3-Hydroxydecanoyl-[acyl-carrier protein] => trans-Dec-2-enoyl-[acp]. (3R)-3-Hydroxydecanoyl-[acyl-carrier protein] <=> trans-Dec-2-enoyl-[acp] + H2O (R04535, EC 2.3.1.85, 4.2.1.-). Catalysed by fatty acid synthase, animal type: fasn; 3-hydroxyacyl-thioester dehydratase, animal type: rpp14.
16) trans-Dec-2-enoyl-[acp] => Decanoyl-[acp]. Decanoyl-[acp] + NADP+ <=> trans-Dec-2-enoyl-[acp] + NADPH + H+ (R04962, EC 2.3.1.85, 1.3.1.-). Catalysed by fatty acid synthase, animal type: fasn; mitochondrial enoyl-[acyl-carrier protein] reductase / trans-2-enoyl-CoA reductase: mecr.
17) Decanoyl-[acp] + Malonyl-[acyl-carrier protein] => 3-Oxododecanoyl-[acp]. Decanoyl-[acp] + Malonyl-[acyl-carrier protein] <=> 3-Oxododecanoyl-[acp] + CO2 + Acyl-carrier protein (R04963, EC 2.3.1.179, 2.3.1.85). Catalysed by fatty acid synthase, animal type: fasn; 3-oxoacyl-[acyl-carrier-protein] synthase II: oxsm.
18) 3-Oxododecanoyl-[acp] => (3R)-3-Hydroxydodecanoyl-[acyl-carrier protein]. (3R)-3-Hydroxydodecanoyl-[acyl-carrier protein] + NADP+ <=> 3-Oxododecanoyl-[acp] + NADPH + H+ (R04964, EC 2.3.1.85, 1.1.1.-). Catalysed by fatty acid synthase, animal type: fasn; carbonyl reductase 4 / 3-oxoacyl-[acyl-carrier protein] reductase beta subunit: cbr4.
19) (3R)-3-Hydroxydodecanoyl-[acyl-carrier protein] => trans-Dodec-2-enoyl-[acp]. (3R)-3-Hydroxydodecanoyl-[acyl-carrier protein] <=> trans-Dodec-2-enoyl-[acp] + H2O (R04965, EC 2.3.1.85, 4.2.1.-). Catalysed by fatty acid synthase, animal type: fasn; 3-hydroxyacyl-thioester dehydratase, animal type: rpp14.
20) trans-Dodec-2-enoyl-[acp] => Dodecanoyl-[acyl-carrier protein]. Dodecanoyl-[acyl-carrier protein] + NADP+ <=> trans-Dodec-2-enoyl-[acp] + NADPH + H+ (R04725, EC 2.3.1.85, 1.3.1.-). Catalysed by fatty acid synthase, animal type: fasn; mitochondrial enoyl-[acyl-carrier protein] reductase / trans-2-enoyl-CoA reductase: mecr.
21) Dodecanoyl-[acyl-carrier protein] + Malonyl-[acyl-carrier protein] => 3-Oxotetradecanoyl-[acp]. Dodecanoyl-[acyl-carrier protein] + Malonyl-[acyl-carrier protein] <=> 3-Oxotetradecanoyl-[acp] + CO2 + Acyl-carrier protein (R04726, EC 2.3.1.179, 2.3.1.85). Catalysed by fatty acid synthase, animal type: fasn; 3-oxoacyl-[acyl-carrier-protein] synthase II: oxsm.
22) 3-Oxotetradecanoyl-[acp] => (3R)-3-Hydroxytetradecanoyl-[acyl-carrier protein]. (3R)-3-Hydroxytetradecanoyl-[acyl-carrier protein] + NADP+ <=> 3-Oxotetradecanoyl-[acp] + NADPH + H+ (R04566, EC 2.3.1.85, 1.1.1.-). Catalysed by fatty acid synthase, animal type: fasn; carbonyl reductase 4 / 3-oxoacyl-[acyl-carrier protein] reductase beta subunit: cbr4.
23) (3R)-3-Hydroxytetradecanoyl-[acyl-carrier protein] => trans-Tetradec-2-enoyl-[acp]. (3R)-3-Hydroxytetradecanoyl-[acyl-carrier protein] <=> trans-Tetradec-2-enoyl-[acp] + H2O (R04568, EC 2.3.1.85, 4.2.1.-). Catalysed by fatty acid synthase, animal type: fasn; 3-hydroxyacyl-thioester dehydratase, animal type: rpp14.
24) trans-Tetradec-2-enoyl-[acp] => Tetradecanoyl-[acp]. Tetradecanoyl-[acp] + NADP+ <=> trans-Tetradec-2-enoyl-[acp] + NADPH + H+ (R04967, EC 2.3.1.85, 1.3.1.-). Catalysed by fatty acid synthase, animal type: fasn; mitochondrial enoyl-[acyl-carrier protein] reductase / trans-2-enoyl-CoA reductase: mecr.
25) Tetradecanoyl-[acp] + Malonyl-[acyl-carrier protein] => 3-Oxohexadecanoyl-[acp]. Tetradecanoyl-[acp] + Malonyl-[acyl-carrier protein] <=> 3-Oxohexadecanoyl-[acp] + CO2 + Acyl-carrier protein (R04968, EC 2.3.1.179, 2.3.1.85). Catalysed by fatty acid synthase, animal type: fasn; 3-oxoacyl-[acyl-carrier-protein] synthase II: oxsm.
26) 3-Oxohexadecanoyl-[acp] => (3R)-3-Hydroxypalmitoyl-[acyl-carrier protein]. (3R)-3-Hydroxypalmitoyl-[acyl-carrier protein] + NADP+ <=> 3-Oxohexadecanoyl-[acp] + NADPH + H+ (R04543, EC 2.3.1.85, 1.1.1.-). Catalysed by fatty acid synthase, animal type: fasn; carbonyl reductase 4 / 3-oxoacyl-[acyl-carrier protein] reductase beta subunit: cbr4.
27) (3R)-3-Hydroxypalmitoyl-[acyl-carrier protein] => trans-Hexadec-2-enoyl-[acp]. (3R)-3-Hydroxypalmitoyl-[acyl-carrier protein] <=> trans-Hexadec-2-enoyl-[acp] + H2O (R04544, EC 2.3.1.85, 4.2.1.-). Catalysed by fatty acid synthase, animal type: fasn; 3-hydroxyacyl-thioester dehydratase, animal type: rpp14.
28) trans-Hexadec-2-enoyl-[acp] => Hexadecanoyl-[acp]. Hexadecanoyl-[acp] + NADP+ <=> trans-Hexadec-2-enoyl-[acp] + NADPH + H+ (R04970, EC 2.3.1.85, 1.3.1.-). Catalysed by fatty acid synthase, animal type: fasn; mitochondrial enoyl-[acyl-carrier protein] reductase / trans-2-enoyl-CoA reductase: mecr.

beta-Oxidation (module M00087, complete in this genome):
1) Palmitoyl-CoA => trans-Hexadec-2-enoyl-CoA. Palmitoyl-CoA + FAD <=> trans-Hexadec-2-enoyl-CoA + FADH2 (R01279, EC 1.3.3.6, 1.3.8.7, 1.3.8.8, 1.3.8.9). Catalysed by acyl-CoA oxidase: 119885005, acox1 (119899315), acox3 (119911823); acyl-CoA dehydrogenase: acadm (119901798); long-chain-acyl-CoA dehydrogenase: acadl (119904627); very long chain acyl-CoA dehydrogenase: acadvl (119911752).
2) trans-Hexadec-2-enoyl-CoA <=> (S)-3-Hydroxyhexadecanoyl-CoA. (S)-3-Hydroxyhexadecanoyl-CoA <=> trans-Hexadec-2-enoyl-CoA + H2O (R04738, EC 4.2.1.17). Catalysed by enoyl-CoA hydratase: echs1 (119917483); enoyl-CoA hydratase / 3-hydroxyacyl-CoA dehydrogenase / 3,2-trans-enoyl-CoA isomerase: ehhadh (119904012); enoyl-CoA hydratase / long-chain 3-hydroxyacyl-CoA dehydrogenase: hadhab (119910484).
3) (S)-3-Hydroxyhexadecanoyl-CoA <=> 3-Oxopalmitoyl-CoA. (S)-3-Hydroxyhexadecanoyl-CoA + NAD+ <=> 3-Oxopalmitoyl-CoA + NADH + H+ (R04737, EC 1.1.1.211, 1.1.1.35). Catalysed by 3-hydroxyacyl-CoA dehydrogenase: hadh (119898918), 119899029; enoyl-CoA hydratase / 3-hydroxyacyl-CoA dehydrogenase / 3,2-trans-enoyl-CoA isomerase: ehhadh; enoyl-CoA hydratase / long-chain 3-hydroxyacyl-CoA dehydrogenase: hadhab.
4) 3-Oxopalmitoyl-CoA <=> Tetradecanoyl-CoA + Acetyl-CoA. Tetradecanoyl-CoA + Acetyl-CoA <=> CoA + 3-Oxopalmitoyl-CoA (R03991, EC 2.3.1.16). Catalysed by acetyl-CoA acyltransferase 2: acaa2 (119891199); acetyl-CoA acyltransferase: hadhb (119908988); acetyl-CoA acyltransferase 1: acaa1 (119914908).
5) Tetradecanoyl-CoA => trans-Tetradec-2-enoyl-CoA. Tetradecanoyl-CoA + FAD <=> trans-Tetradec-2-enoyl-CoA + FADH2 (R03990, EC 1.3.3.6, 1.3.8.7, 1.3.8.8, 1.3.8.9). Catalysed by acyl-CoA oxidase: 119885005, acox1, acox3; acyl-CoA dehydrogenase: acadm; long-chain-acyl-CoA dehydrogenase: acadl; very long chain acyl-CoA dehydrogenase: acadvl.
6) trans-Tetradec-2-enoyl-CoA <=> (S)-3-Hydroxytetradecanoyl-CoA. (S)-3-Hydroxytetradecanoyl-CoA <=> trans-Tetradec-2-enoyl-CoA + H2O (R04740, EC 4.2.1.17). Catalysed by enoyl-CoA hydratase: echs1; enoyl-CoA hydratase / 3-hydroxyacyl-CoA dehydrogenase / 3,2-trans-enoyl-CoA isomerase: ehhadh; enoyl-CoA hydratase / long-chain 3-hydroxyacyl-CoA dehydrogenase: hadhab.
7) (S)-3-Hydroxytetradecanoyl-CoA <=> 3-Oxotetradecanoyl-CoA. (S)-3-Hydroxytetradecanoyl-CoA + NAD+ <=> 3-Oxotetradecanoyl-CoA + NADH (R04739, EC 1.1.1.211, 1.1.1.35). Catalysed by 3-hydroxyacyl-CoA dehydrogenase: hadh, 119899029; enoyl-CoA hydratase / 3-hydroxyacyl-CoA dehydrogenase / 3,2-trans-enoyl-CoA isomerase: ehhadh; enoyl-CoA hydratase / long-chain 3-hydroxyacyl-CoA dehydrogenase: hadhab.
8) 3-Oxotetradecanoyl-CoA <=> Lauroyl-CoA + Acetyl-CoA. Lauroyl-CoA + Acetyl-CoA <=> CoA + 3-Oxotetradecanoyl-CoA (R03858, EC 2.3.1.16). Catalysed by acetyl-CoA acyltransferase 2: acaa2; acetyl-CoA acyltransferase: hadhb; acetyl-CoA acyltransferase 1: acaa1.
9) Lauroyl-CoA => 2-trans-Dodecenoyl-CoA. Lauroyl-CoA + FAD <=> 2-trans-Dodecenoyl-CoA + FADH2 (R03857, EC 1.3.3.6, 1.3.8.7, 1.3.8.8). Catalysed by acyl-CoA oxidase: 119885005, acox1, acox3; acyl-CoA dehydrogenase: acadm; long-chain-acyl-CoA dehydrogenase: acadl.
10) 2-trans-Dodecenoyl-CoA <=> (S)-3-Hydroxydodecanoyl-CoA. (S)-3-Hydroxydodecanoyl-CoA <=> 2-trans-Dodecenoyl-CoA + H2O (R04170, EC 4.2.1.17). Catalysed by enoyl-CoA hydratase: echs1; enoyl-CoA hydratase / 3-hydroxyacyl-CoA dehydrogenase / 3,2-trans-enoyl-CoA isomerase: ehhadh; enoyl-CoA hydratase / long-chain 3-hydroxyacyl-CoA dehydrogenase: hadhab.
11) (S)-3-Hydroxydodecanoyl-CoA <=> 3-Oxododecanoyl-CoA. (S)-3-Hydroxydodecanoyl-CoA + NAD+ <=> 3-Oxododecanoyl-CoA + NADH + H+ (R04741, EC 1.1.1.211, 1.1.1.35). Catalysed by 3-hydroxyacyl-CoA dehydrogenase: hadh, 119899029; enoyl-CoA hydratase / 3-hydroxyacyl-CoA dehydrogenase / 3,2-trans-enoyl-CoA isomerase: ehhadh; enoyl-CoA hydratase / long-chain 3-hydroxyacyl-CoA dehydrogenase: hadhab.
12) 3-Oxododecanoyl-CoA <=> Decanoyl-CoA + Acetyl-CoA. Decanoyl-CoA + Acetyl-CoA <=> CoA + 3-Oxododecanoyl-CoA (R04742, EC 2.3.1.16). Catalysed by acetyl-CoA acyltransferase 2: acaa2; acetyl-CoA acyltransferase: hadhb; acetyl-CoA acyltransferase 1: acaa1.
13) Decanoyl-CoA => trans-Dec-2-enoyl-CoA. Decanoyl-CoA + FAD <=> trans-Dec-2-enoyl-CoA + FADH2 (R04754, EC 1.3.3.6, 1.3.8.7, 1.3.8.8). Catalysed by acyl-CoA oxidase: 119885005, acox1, acox3; acyl-CoA dehydrogenase: acadm; long-chain-acyl-CoA dehydrogenase: acadl.
14) trans-Dec-2-enoyl-CoA <=> (S)-Hydroxydecanoyl-CoA. (S)-Hydroxydecanoyl-CoA <=> trans-Dec-2-enoyl-CoA + H2O (R04744, EC 4.2.1.17). Catalysed by enoyl-CoA hydratase: echs1; enoyl-CoA hydratase / 3-hydroxyacyl-CoA dehydrogenase / 3,2-trans-enoyl-CoA isomerase: ehhadh; enoyl-CoA hydratase / long-chain 3-hydroxyacyl-CoA dehydrogenase: hadhab.
15) (S)-Hydroxydecanoyl-CoA <=> 3-Oxodecanoyl-CoA. (S)-Hydroxydecanoyl-CoA + NAD+ <=> 3-Oxodecanoyl-CoA + NADH + H+ (R04743, EC 1.1.1.211, 1.1.1.35). Catalysed by 3-hydroxyacyl-CoA dehydrogenase: hadh, 119899029; enoyl-CoA hydratase / 3-hydroxyacyl-CoA dehydrogenase / 3,2-trans-enoyl-CoA isomerase: ehhadh; enoyl-CoA hydratase / long-chain 3-hydroxyacyl-CoA dehydrogenase: hadhab.
16) 3-Oxodecanoyl-CoA <=> Octanoyl-CoA + Acetyl-CoA. Octanoyl-CoA + Acetyl-CoA <=> CoA + 3-Oxodecanoyl-CoA (R03778, EC 2.3.1.16). Catalysed by acetyl-CoA acyltransferase 2: acaa2; acetyl-CoA acyltransferase: hadhb; acetyl-CoA acyltransferase 1: acaa1.
17) Octanoyl-CoA => trans-Oct-2-enoyl-CoA. Octanoyl-CoA + FAD <=> trans-Oct-2-enoyl-CoA + FADH2 (R03777, EC 1.3.3.6, 1.3.8.7, 1.3.8.8). Catalysed by acyl-CoA oxidase: 119885005, acox1, acox3; acyl-CoA dehydrogenase: acadm; long-chain-acyl-CoA dehydrogenase: acadl.
18) trans-Oct-2-enoyl-CoA <=> (S)-3-Hydroxyoctanoyl-CoA. (S)-3-Hydroxyoctanoyl-CoA <=> trans-Oct-2-enoyl-CoA + H2O (R04746, EC 4.2.1.17). Catalysed by enoyl-CoA hydratase: echs1; enoyl-CoA hydratase / 3-hydroxyacyl-CoA dehydrogenase / 3,2-trans-enoyl-CoA isomerase: ehhadh; enoyl-CoA hydratase / long-chain 3-hydroxyacyl-CoA dehydrogenase: hadhab.
19) (S)-3-Hydroxyoctanoyl-CoA <=> 3-Oxooctanoyl-CoA. (S)-3-Hydroxyoctanoyl-CoA + NAD+ <=> 3-Oxooctanoyl-CoA + NADH + H+ (R04745, EC 1.1.1.211, 1.1.1.35). Catalysed by 3-hydroxyacyl-CoA dehydrogenase: hadh, 119899029; enoyl-CoA hydratase / 3-hydroxyacyl-CoA dehydrogenase / 3,2-trans-enoyl-CoA isomerase: ehhadh; enoyl-CoA hydratase / long-chain 3-hydroxyacyl-CoA dehydrogenase: hadhab.
20) 3-Oxooctanoyl-CoA <=> Hexanoyl-CoA + Acetyl-CoA. Hexanoyl-CoA + Acetyl-CoA <=> CoA + 3-Oxooctanoyl-CoA (R04747, EC 2.3.1.16). Catalysed by acetyl-CoA acyltransferase 2: acaa2; acetyl-CoA acyltransferase: hadhb; acetyl-CoA acyltransferase 1: acaa1.
21) Hexanoyl-CoA => trans-Hex-2-enoyl-CoA. Hexanoyl-CoA + FAD <=> trans-Hex-2-enoyl-CoA + FADH2 (R04751, EC 1.3.3.6, 1.3.8.1, 1.3.8.5, 1.3.8.7, 1.3.8.8). Catalysed by acyl-CoA oxidase: 119885005, acox1, acox3; butyryl-CoA dehydrogenase: acads (119914687); acyl-CoA dehydrogenase: acadm; long-chain-acyl-CoA dehydrogenase: acadl; short-chain 2-methylacyl-CoA dehydrogenase: acadsb (119915473).
22) trans-Hex-2-enoyl-CoA <=> (S)-Hydroxyhexanoyl-CoA. (S)-Hydroxyhexanoyl-CoA <=> trans-Hex-2-enoyl-CoA + H2O (R04749, EC 4.2.1.17). Catalysed by enoyl-CoA hydratase: echs1; enoyl-CoA hydratase / 3-hydroxyacyl-CoA dehydrogenase / 3,2-trans-enoyl-CoA isomerase: ehhadh; enoyl-CoA hydratase / long-chain 3-hydroxyacyl-CoA dehydrogenase: hadhab.
23) (S)-Hydroxyhexanoyl-CoA <=> 3-Oxohexanoyl-CoA. (S)-Hydroxyhexanoyl-CoA + NAD+ <=> 3-Oxohexanoyl-CoA + NADH + H+ (R04748, EC 1.1.1.211, 1.1.1.35). Catalysed by 3-hydroxyacyl-CoA dehydrogenase: hadh, 119899029; enoyl-CoA hydratase / 3-hydroxyacyl-CoA dehydrogenase / 3,2-trans-enoyl-CoA isomerase: ehhadh; enoyl-CoA hydratase / long-chain 3-hydroxyacyl-CoA dehydrogenase: hadhab.
